Terpenoid backbone biosynthesis - Rickettsia prowazekii RpGvF24
KEGG pathway rpv00900
Organism: Rickettsia prowazekii RpGvF24 (Prokaryotes > Bacteria > Alphaproteobacteria > Rickettsia)
The steps and any description are KEGG's general ones. This genome's genes are matched to them by orthology.
Class: Metabolism > Metabolism of terpenoids and polyketides

Terpenoids, also known as isoprenoids, are a large class of natural products consisting of isoprene (C5) units. There are two biosynthetic pathways, the mevalonate pathway and the non-mevalonate pathway or the MEP/DOXP pathway, for the terpenoid building blocks: isopentenyl diphosphate (IPP) and dimethylallyl diphosphate (DMAPP). The action of prenyltransferases then generates higher-order building blocks: geranyl diphosphate (GPP), farsenyl diphosphate (FPP), and geranylgeranyl diphosphate (GGPP), which are the precursors of monoterpenoids (C10), sesquiterpenoids (C15), and diterpenoids (C20), respectively. Condensation of these building blocks gives rise to the precursors of sterols (C30) and carotenoids (C40). The MEP/DOXP pathway is absent in higher animals and fungi, but in green plants the MEP/DOXP and mevalonate pathways co-exist in separate cellular compartments. The MEP/DOXP pathway, operating in the plastids, is responsible for the formation of essential oil monoterpenes and linalyl acetate, some sesquiterpenes, diterpenes, and carotenoids and phytol. The mevalonate pathway, operating in the cytosol, gives rise to triterpenes, sterols, and most sesquiterpenes.

## Reactions
Acetyl-CoA <=> Acetoacetyl-CoA. 2 Acetyl-CoA <=> CoA + Acetoacetyl-CoA (R00238, EC 2.3.1.9). Catalysed by acetyl-CoA C-acetyltransferase: MA7_03560.
trans-Anhydromevalonate 5-phosphate => Isopentenyl phosphate. trans-Anhydromevalonate 5-phosphate <=> Isopentenyl phosphate + CO2 (R12895, EC 4.1.1.126). Catalysed by flavin prenyltransferase: MA7_02595.
Isopentenyl diphosphate <=> Dimethylallyl diphosphate (R01123, EC 5.3.3.2). Catalysed by isopentenyl-diphosphate Delta-isomerase: MA7_02195.
trans,trans-Farnesyl diphosphate => di-trans,poly-cis-Undecaprenyl diphosphate. trans,trans-Farnesyl diphosphate + 8 Isopentenyl diphosphate <=> di-trans,poly-cis-Undecaprenyl diphosphate + 8 Diphosphate (R06447, EC 2.5.1.31). Catalysed by undecaprenyl diphosphate synthase: MA7_02060.
trans,trans-Farnesyl diphosphate => all-trans-Octaprenyl diphosphate. trans,trans-Farnesyl diphosphate + 5 Isopentenyl diphosphate <=> all-trans-Octaprenyl diphosphate + 5 Diphosphate (R09248, EC 2.5.1.90). Catalysed by octaprenyl-diphosphate synthase: MA7_02320.

## Compounds on the reference map, across all species
Pyruvate; Acetyl-CoA; D-Glyceraldehyde 3-phosphate; Isopentenyl diphosphate; Dimethylallyl diphosphate; Acetoacetyl-CoA; Geranyl diphosphate; Geranylgeranyl diphosphate; (S)-3-Hydroxy-3-methylglutaryl-CoA; (R)-Mevalonate; trans,trans-Farnesyl diphosphate; (R)-5-Phosphomevalonate; (2E,6E)-Farnesol; (R)-5-Diphosphomevalonate; all-trans-Hexaprenyl diphosphate; cis-1,4-Polyisoprene; 2-trans,6-trans-Farnesal; all-trans-Nonaprenyl diphosphate; all-trans-Octaprenyl diphosphate; all-trans-Heptaprenyl diphosphate; Protein C-terminal S-farnesyl-L-cysteine; di-trans,poly-cis-Undecaprenyl diphosphate; Protein C-terminal S-farnesyl-L-cysteine methyl ester; Phytyl diphosphate; ditrans,polycis-Polyprenyl diphosphate; Polyprenol; 2-C-Methyl-D-erythritol 4-phosphate; 4-(Cytidine 5'-diphospho)-2-C-methyl-D-erythritol; 2-Phospho-4-(cytidine 5'-diphospho)-2-C-methyl-D-erythritol; 1-Deoxy-D-xylulose 5-phosphate; 2-C-Methyl-D-erythritol 2,4-cyclodiphosphate; 1-Hydroxy-2-methyl-2-butenyl 4-diphosphate; Isoprene; 2-cis,6-trans-Farnesyl diphosphate; all-trans-Decaprenyl diphosphate; trans,octacis-Decaprenyl diphosphate; Farnesylcysteine; 2-cis,6-cis-Farnesyl diphosphate; tritrans,heptacis-Undecaprenyl diphosphate; trans,polycis-Polyprenyl diphosphate; S-Farnesyl protein; trans,trans-Farnesyl phosphate; Isopentenyl phosphate; (R)-Mevalonate 3-phosphate; (R)-Mevalonate 3,5-bisphosphate; trans-Anhydromevalonate 5-phosphate

## Related pathways
Glycolysis / Gluconeogenesis; Ubiquinone and other terpenoid-quinone biosynthesis; Cysteine and methionine metabolism
